Cardiolipin Biosynthesis CL(i-13:0/i-16:0/18:2(9Z,11Z)/i-24:0) (SMP0058204, PW059129)

Organism: Homo sapiens
Category: Metabolite Pathway / Disease

Description
Cardiolipin (CL) is an important component of the inner mitochondrial membrane where it constitutes about 20% of the total lipid composition. It is essential for the optimal function of numerous enzymes that are involved in mitochondrial energy metabolism. (Wikipedia) Cardiolipin biosynthesis occurs mainly in the mitochondria, but there also exists an alternative synthesis route for CDP-diacylglycerol that takes place in the endoplasmic reticulum. This second route may supplement this pathway. All membrane-localized enzymes are coloured dark green in the image. First, dihydroxyacetone phosphate (or glycerone phosphate) from glycolysis is used by the cytosolic enzyme glycerol-3-phosphate dehydrogenase [NAD(+)] to synthesize sn-glycerol 3-phosphate. Second, the mitochondrial outer membrane enzyme glycerol-3-phosphate acyltransferase esterifies an acyl-group to the sn-1 position of sn-glycerol 3-phosphate to form 1-acyl-sn-glycerol 3-phosphate (lysophosphatidic acid or LPA). Third, the enzyme 1-acyl-sn-glycerol-3-phosphate acyltransferase converts LPA into phosphatidic acid (PA or 1,2-diacyl-sn-glycerol 3-phosphate) by esterifying an acyl-group to the sn-2 position of the glycerol backbone. PA is then transferred to the inner mitochondrial membrane to continue cardiolipin synthesis. Fourth, magnesium-dependent phosphatidate cytidylyltransferase catalyzes the conversion of PA into CDP-diacylglycerol. Fifth, CDP-diacylglycerol--glycerol-3-phosphate 3-phosphatidyltransferase synthesizes phosphatidylglycerophosphate (PGP). Sixth, phosphatidylglycerophosphatase and protein-tyrosine phosphatase dephosphorylates PGP to form phosphatidylglycerol (PG). Last, cardiolipin synthase catalyzes the synthesis of cardiolipin by transferring a phosphatidyl group from a second CDP-diacylglycerol to PG. It requires a divalent metal cation cofactor. Newly synthesized cardiolipins undergo remodeling, a process carried out by the enzyme tafazzin. A mutated tafazzin gene disrupts this post-synthetic remodeling and causes Barth syndrome (BTHS), an X-linked human disease (PMID: 16973164). BTHS patients seem to lack acyl specificity and consequently, many potential cardiolipin species can exist (PMID: 16226238).

Proteins
Phosphatidate cytidylyltransferase 2 (CDS2, O95674); Cardiolipin synthase (CRLS1, Q9UJA2); CDP-diacylglycerol--glycerol-3-phosphate 3-phosphatidyltransferase, mitochondrial (PGS1, Q32NB8); Glycerol-3-phosphate acyltransferase 1, mitochondrial (GPAM, Q9HCL2); Glycerol-3-phosphate dehydrogenase [NAD(+)], cytoplasmic (GPD1, P21695); Phosphatidylglycerophosphatase and protein-tyrosine phosphatase 1 (PTPMT1, Q8WUK0); 1-acyl-sn-glycerol-3-phosphate acyltransferase epsilon (AGPAT5, Q9NUQ2)

Metabolites
CDP-DG(18:2(9Z,11Z)/i-24:0); CDP-DG(i-13:0/i-16:0); CL(i-13:0/i-16:0/18:2(9Z,11Z)/i-24:0); Coenzyme A; Cytidine monophosphate; Cytidine triphosphate; Dihydroxyacetone phosphate; Glycerol 3-phosphate; Hydrogen Ion; Isohexadecanoyl-CoA; Isotridecanoyl-CoA; LPA(i-13:0/0:0); NAD; NADH; PA(i-13:0/i-16:0); PG(i-13:0/i-16:0); PGP(i-13:0/i-16:0); Phosphate; Pyrophosphate; Water

Reactions and transport
1. NADH + Dihydroxyacetone phosphate + Hydrogen Ion => NAD + Glycerol 3-phosphate; catalysed by Glycerol-3-phosphate dehydrogenase [NAD(+)], cytoplasmic (GPD1)
2. Isotridecanoyl-CoA + Glycerol 3-phosphate => Coenzyme A + LPA(i-13:0/0:0); catalysed by Glycerol-3-phosphate acyltransferase 1, mitochondrial (GPAM)
3. LPA(i-13:0/0:0) + Isohexadecanoyl-CoA => Coenzyme A + PA(i-13:0/i-16:0); catalysed by 1-acyl-sn-glycerol-3-phosphate acyltransferase epsilon (AGPAT5)
4. PA(i-13:0/i-16:0) + Cytidine triphosphate => CDP-DG(i-13:0/i-16:0) + Pyrophosphate; catalysed by Phosphatidate cytidylyltransferase 2 (CDS2); EC 2.7.7.41
5. CDP-DG(i-13:0/i-16:0) + Glycerol 3-phosphate => Cytidine monophosphate + PGP(i-13:0/i-16:0); catalysed by CDP-diacylglycerol--glycerol-3-phosphate 3-phosphatidyltransferase, mitochondrial (PGS1); EC 2.7.8.5
6. Water + PGP(i-13:0/i-16:0) => PG(i-13:0/i-16:0) + Phosphate; catalysed by Phosphatidylglycerophosphatase and protein-tyrosine phosphatase 1 (PTPMT1)
7. PG(i-13:0/i-16:0) + CDP-DG(18:2(9Z,11Z)/i-24:0) => Cytidine monophosphate + CL(i-13:0/i-16:0/18:2(9Z,11Z)/i-24:0); catalysed by Cardiolipin synthase (CRLS1)

Linked pathways
Glycolysis via Dihydroxyacetone phosphate

References
PMID 16678169, PMID 21173190, PMID 22409430, PMID 18238778, PMID 16460752, PMID 24549054, PMID 7772607, PMID 14702039, PMID 17974005